Lreu_TMW1_112 (Lactobacillus_reuteri_MM41A_GEM): Transport
Organism: Limosilactobacillus reuteri
113 reactions and 213 genes.
The model file names no subsystems; reactions are grouped by the subsystem or pathway that their identifiers have in BiGG, VMH, KEGG or MetaCyc, so a group may be only a fragment of its pathway.

reaction | equation | compartment | EC | gene rule | PMID
2 hydroxy 3 methylbutanoate transport | 2 hydroxy 3 methyl butanoate [cytosol] + H+ [cytosol] → 2 hydroxy 3 methyl butanoate [extracellular space] + H+ [extracellular space] | several | - | - | -
2 hydroxy 3 methylpentanoate transport | 2 hydroxy 3 methyl pentanoate [cytosol] + H+ [cytosol] → 2 hydroxy 3 methyl pentanoate [extracellular space] + H+ [extracellular space] | several | - | - | -
L 2 hydroxycaproate transport | L 2 hydroxyisocaproate [cytosol] + H+ [cytosol] ⇌ L 2 hydroxyisocaproate [extracellular space] + H+ [extracellular space] | several | - | - | -
3 methylbutanal transport | 3 methylbutanal [cytosol] ⇌ 3 methylbutanal [extracellular space] | several | - | - | -
3 methylbutanoic acid transport H symport | 3 methylbutanoic acid [cytosol] + H+ [cytosol] ⇌ 3 methylbutanoic acid [extracellular space] + H+ [extracellular space] | several | - | - | -
N acetylgalactosamine PTS | N Acetyl D galactosamine [extracellular space] + Phosphoenolpyruvate [cytosol] → N Acetyl D galactosamine 6 phosphate C8H16NO9P [cytosol] + Pyruvate [cytosol] | several | - | (HF82_RS07890 and HF82_RS07885) or ((lp_2647_missing and lp_2648_missing and lp_2649_missing and lp_2650_missing) and HF82_RS07890 and HF82_RS02080) | -
N-Acetyl-D-glucosamine transport via PEP:Pyr PTS | N-Acetyl-D-glucosamine [extracellular space] + Phosphoenolpyruvate [cytosol] → N-Acetyl-D-glucosamine 6-phosphate [cytosol] + Pyruvate [cytosol] | several | - | ((HF82_RS07890 and HF82_RS07885) or (HF82_RS07890 and HF82_RS07885)) or ((lp_2531_missing and HF82_RS07890 and HF82_RS02080) or (lp_2969_missing and HF82_RS07890 and HF82_RS02080)) | -
R acetoin diffusion | R Acetoin [extracellular space] ⇌ R Acetoin [cytosol] | several | - | - | -
2 Aminoethyl phosphonate AEP transport via ABC system | 2 Aminoethyl phosphonate [extracellular space] + ATP [cytosol] + H2O [cytosol] → 2 Aminoethyl phosphonate [cytosol] + ADP [cytosol] + H+ [cytosol] + Phosphate [cytosol] | several | - | (LLMG_RS01620_missing and LLMG_RS01625_missing and LLMG_RS01635_missing) or (LLMG_RS01620_missing and LLMG_RS01625_missing and LLMG_RS01630_missing) | -
apolipoprotein N acyl transferase | Acetyl-CoA [cytosol] + H2O [cytosol] + 2,3,4,5-Tetrahydrodipicolinate [cytosol] ⇌ N Acetyl L 2 amino 6 oxopimelate [default] + CoA [cytosol] | several | - | HF82_RS04090 | -
L asparagine reversible transport via proton symport | L-Asparagine [extracellular space] + H+ [extracellular space] → L-Asparagine [cytosol] + H+ [cytosol] | several | - | - | -
L aspartate reversible transport via proton symport | L-Aspartate [extracellular space] + H+ [extracellular space] → L-Aspartate [cytosol] + H+ [cytosol] | several | - | - | -
ATP synthase three protons for one ATP | ADP [cytosol] + 3 H+ [extracellular space] + Phosphate [cytosol] ⇌ ATP [cytosol] + H2O [cytosol] + 2 H+ [cytosol] | several | - | ((HF82_RS02100 and LLMG_RS09750_missing and HF82_RS02125 and LLMG_RS09730_missing and HF82_RS02130 and HF82_RS02120 and LLMG_RS09755_missing and LLMG_RS09765_missing) or (lp_2363_missing and HF82_RS02130 and HF82_RS02125 and HF82_RS02120 and HF82_RS02115 and lp_2368_missing and lp_2369_missing and HF82_RS02100)) or (HF82_RS02135 or HF82_RS02120 or HF82_RS02115 or HF82_RS02110 or LAR_RS02470_missing or HF82_RS02100 or HF82_RS02125 or HF82_RS02130) | -
R R  butanediol transport | (R,R)-2,3-Butanediol [cytosol] ⇌ R R 2 3 Butanediol [extracellular space] | several | - | - | -
Benzaldehyde transport | Benzaldehyde [cytosol] ⇌ Benzaldehyde [extracellular space] | several | - | - | -
Methanethiol diffusion | Methanethiol [extracellular space] ⇌ Methanethiol [cytosol] | several | - | - | -
Choline transport via ABC system | ATP [cytosol] + Choline [extracellular space] + H2O [cytosol] → ADP [cytosol] + Choline [cytosol] + H+ [cytosol] + Phosphate [cytosol] | several | - | ((HF82_RS00485 and lp_0368_missing) or (HF82_RS00495 and lp_1608_missing and lp_1609_missing and lp_1610_missing)) or (HF82_RS00500 or HF82_RS00495 or LAR_RS00960_missing) | -
choline transport in/out via proton symport | Choline [extracellular space] + H+ [extracellular space] ⇌ Choline [cytosol] + H+ [cytosol] | several | - | HF82_RS00485 | -
Citrate transport out via proton antiport | Citrate [cytosol] + H+ [extracellular space] → Citrate [extracellular space] + H+ [cytosol] | several | - | - | - Closed in the default model.
cobalt transport in/out via permease (no H+) | Co2+ [cytosol] ⇌ Co2+ [extracellular space] | several | - | HF82_RS08910 | -
D-cysteine transport via ABC system | ATP [cytosol] + D-Cysteine [extracellular space] + H2O [cytosol] → ADP [cytosol] + D-Cysteine [cytosol] + H+ [cytosol] + Phosphate [cytosol] | several | - | HF82_RS01260 and HF82_RS01265 and HF82_RS01255 | -
L-cysteine transport via ABC system | ATP [cytosol] + L-Cysteine [extracellular space] + H2O [cytosol] → ADP [cytosol] + L-Cysteine [cytosol] + H+ [cytosol] + Phosphate [cytosol] | several | 3.6.3.21 | HF82_RS01260 and HF82_RS01265 and HF82_RS01255 | -
MoaDcysteine sulfur transferase | MPT synthase small subunit MoaD [default] + ATP [cytosol] + L-Cysteine [cytosol] + H2O [cytosol] → MPT synthase sulfurylated small subunit MoaD SH [default] + AMP [cytosol] + Diphosphate [cytosol] + L-Serine [cytosol] | several | - | ((lp_1479_missing and HF82_RS05940 and (HF82_RS02310 and HF82_RS02305)) or ((HF82_RS04045 and HF82_RS04040) and lp_1479_missing and HF82_RS05940)) or (HF82_RS02305 or HF82_RS04040 or HF82_RS05380 or HF82_RS02310) | -
L serine reversible transport via proton symport | H+ [extracellular space] + L-Serine [extracellular space] ⇌ H+ [cytosol] + L-Serine [cytosol] | several | - | - | -
L-serine transport out via proton antiport | H+ [extracellular space] + L-Serine [cytosol] → H+ [cytosol] + L-Serine [extracellular space] | several | - | LAR_RS08060_missing or LAR_RS08180_missing or HF82_RS07435 | -
D-alanine transport via proton symport | D-Alanine [extracellular space] + H+ [extracellular space] ⇌ D-Alanine [cytosol] + H+ [cytosol] | several | - | HF82_RS03765 or LLMG_RS01930_missing | -
D alanine D lactate ligase reversible | D-Alanine [cytosol] + ATP [cytosol] + D-Lactate [cytosol] ⇌ ADP [cytosol] + D Alanyl D lactate [default] + Phosphate [cytosol] | several | - | HF82_RS02170 | -
D Alanine ribitol teichoic acid ligase | teichoic acid containing ribitol P [default] + 25 D-Alanine [cytosol] + 25 ATP [cytosol] → ribitol teichoic acid n25 with D Ala substitutions [default] + 25 ADP [cytosol] + 25 Phosphate [cytosol] | several | - | (HF82_RS00825 and HF82_RS00820 and lp_2017_missing and HF82_RS00810) or (HF82_RS00825 and HF82_RS00820 and lp_1406_missing and HF82_RS00810) | -
Dihydroxyacetone transport via facilitated diffusion | Dihydroxyacetone [default] ⇌ Dihydroxyacetone [cytosol] | several | - | HF82_RS08545 | -
Diacetyl diffusion | Diacetyl [cytosol] ⇌ Diacetyl [extracellular space] | several | - | - | -
deoxyribose transport in via proton symporter | Deoxyribose [default] + H+ [extracellular space] → Deoxyribose [cytosol] + H+ [cytosol] | several | - | HF82_RS01840 | -
D-serine transport via proton symport | H+ [extracellular space] + D-Serine [extracellular space] ⇌ H+ [cytosol] + D-Serine [cytosol] | several | - | HF82_RS03765 or LLMG_RS01930_missing | -
Iron (II) transport via ABC system | ATP [cytosol] + Fe2+ [extracellular space] + H2O [cytosol] → ADP [cytosol] + Fe2+ [cytosol] + H+ [cytosol] + Phosphate [cytosol] | several | - | HF82_RS05360 | -
Iron (III) transport via ABC system | ATP [cytosol] + Iron (Fe3+) [extracellular space] + H2O [cytosol] → ADP [cytosol] + Iron (Fe3+) [cytosol] + H+ [cytosol] + Phosphate [cytosol] | several | 3.6.3.30 | HF82_RS06015 and LLMG_RS01785_missing and LLMG_RS01790_missing and LLMG_RS01800_missing | -
Folate transport via proton simport | Folate [extracellular space] + H+ [extracellular space] ⇌ Folate [cytosol] + H+ [cytosol] | several | - | - | -
Formate transport in via proton symport | Formate [extracellular space] + H+ [extracellular space] ⇌ Formate [cytosol] + H+ [cytosol] | several | - | - | -
Fructose efflux via ABC system | ATP [cytosol] + D-Fructose [cytosol] + H2O [cytosol] → ADP [cytosol] + D-Fructose [extracellular space] + H+ [cytosol] + Phosphate [cytosol] | several | - | HF82_RS01925 | -
D-fructose transport via PEP:Pyr PTS | D-Fructose [extracellular space] + Phosphoenolpyruvate [cytosol] → D-Fructose 1-phosphate [cytosol] + Pyruvate [cytosol] | several | - | ((HF82_RS07890 and LLMG_RS07900_missing and HF82_RS07885) or (HF82_RS07890 and (LLMG_RS03765_missing or LLMG_RS03760_missing or LLMG_RS03755_missing) and HF82_RS07885)) or (lp_2097_missing and HF82_RS07890 and HF82_RS02080) | -
Galactitol transport via PEP:Pyr PTS | Galactitol [extracellular space] + Phosphoenolpyruvate [cytosol] → Galactitol 1-phosphate [cytosol] + Pyruvate [cytosol] | several | - | (HF82_RS07890 and HF82_RS07885) or (((lp_3599_missing and lp_3600_missing and lp_3601_missing) or (HF82_RS08445 and lp_3547_missing and lp_3548_missing)) and HF82_RS07890 and HF82_RS02080) | -
D galactose transport in via proton symport | D-Galactose [extracellular space] + H+ [extracellular space] → D-Galactose [cytosol] + H+ [cytosol] | several | - | HF82_RS02950 or HF82_RS08625 | -
D gluconate transport via proton symport | D Gluconate [extracellular space] + H+ [extracellular space] ⇌ D Gluconate [cytosol] + H+ [cytosol] | several | - | HF82_RS05235 or HF82_RS04125 | -
D-glucose transport via PEP:Pyr PTS | D-Glucose [extracellular space] + Phosphoenolpyruvate [cytosol] → D-Glucose 6-phosphate [cytosol] + Pyruvate [cytosol] | several | - | (HF82_RS07890 and (LLMG_RS03765_missing or LLMG_RS03760_missing or LLMG_RS03755_missing) and HF82_RS07885) or ((lp_2531_missing and HF82_RS07890 and HF82_RS02080) or ((lp_3520_missing and lp_3522_missing) and HF82_RS07890 and HF82_RS02080)) | -
D-glucose transport in via proton symport | D-Glucose [extracellular space] + H+ [extracellular space] → D-Glucose [cytosol] + H+ [cytosol] | several | - | HF82_RS01840 or HF82_RS09655 or HF82_RS01900 | -
L-glutamine transport via ABC system | ATP [cytosol] + L-Glutamine [extracellular space] + H2O [cytosol] → ADP [cytosol] + L-Glutamine [cytosol] + H+ [cytosol] + Phosphate [cytosol] | several | 3.6.3.21 | ((HF82_RS00105 and HF82_RS00110) or (HF82_RS02380 and HF82_RS02375 and HF82_RS02370) or (HF82_RS04895 and HF82_RS04900) or (HF82_RS07475 and HF82_RS07480 and lp_0882_missing and HF82_RS07490)) or (HF82_RS07490 or HF82_RS00105 or HF82_RS00110 or HF82_RS04895 or HF82_RS07480 or LAR_RS08105_missing) | -
Glucose lipoteichoic acid ligase | 0.01 Lipoteichoic acid n16 Lactis specific [cytosol] + 25 UDPglucose [cytosol] → 0.01 Lipoteichoic acid n25 with glucose residues LRE specific [default] + 25 H+ [cytosol] + 25 UDP [cytosol] | several | - | lp_2498_missing or lp_2843_missing or HF82_RS00015 or lp_1312_missing or lp_1311_missing or lp_1299_missing | -
L-glutamate transport via ABC system | ATP [cytosol] + L-Glutamate [extracellular space] + H2O [cytosol] → ADP [cytosol] + L-Glutamate [cytosol] + H+ [cytosol] + Phosphate [cytosol] | several | 3.6.3.21 | LLMG_RS09920_missing and LLMG_RS09915_missing | -
L glutamate transport in via proton symport | L-Glutamate [extracellular space] + H+ [extracellular space] → L-Glutamate [cytosol] + H+ [cytosol] | several | - | HF82_RS08640 | -
Glycine betaine transport via ABC system | ATP [cytosol] + Glycine betaine [extracellular space] + H2O [cytosol] → ADP [cytosol] + Glycine betaine [cytosol] + H+ [cytosol] + Phosphate [cytosol] | several | - | (((HF82_RS00485 and HF82_RS00495) or (LLMG_RS05325_missing and LLMG_RS05330_missing)) or ((HF82_RS00485 and lp_0368_missing) or (HF82_RS00495 and lp_1608_missing and lp_1609_missing and lp_1610_missing))) or (HF82_RS00500 or HF82_RS00495 or LAR_RS00960_missing) | -
betaine (glycine betaine) transport in/out via proton symport | Glycine betaine [extracellular space] + H+ [extracellular space] ⇌ Glycine betaine [cytosol] + H+ [cytosol] | several | - | HF82_RS00485 | -
Glycerol-3-phosphate : phosphate antiporter | Glycerol 3-phosphate [extracellular space] + Phosphate [cytosol] → Glycerol 3-phosphate [cytosol] + Phosphate [extracellular space] | several | - | HF82_RS01725 | -
Glucose ribitol teichoic acid ligase | teichoic acid containing ribitol P [default] + 25 UDPglucose [cytosol] → ribitol teichoic acid n25 with glucose substitutions [default] + 25 H+ [cytosol] + 25 UDP [cytosol] | several | - | lp_1372_missing or HF82_RS06725 or lp_2989_missing | -
H2s transport (diffusion) | Hydrogen sulfide [cytosol] ⇌ Hydrogen sulfide [extracellular space] | several | - | - | -
L-histidine transport via ABC system | ATP [cytosol] + H2O [cytosol] + L-Histidine [extracellular space] → ADP [cytosol] + H+ [cytosol] + L-Histidine [cytosol] + Phosphate [cytosol] | several | 3.6.3.21 | HF82_RS02370 or HF82_RS02375 or LAR_RS01985_missing | -
L histidine reversible transport via proton symport | H+ [extracellular space] + L-Histidine [extracellular space] → H+ [cytosol] + L-Histidine [cytosol] | several | - | - | -
Hydroxymethylpyrimidine ABC transporter | 4-Amino-5-hydroxymethyl-2-methylpyrimidine [extracellular space] + ATP [cytosol] + H2O [cytosol] → 4-Amino-5-hydroxymethyl-2-methylpyrimidine [cytosol] + ADP [cytosol] + H+ [cytosol] + Phosphate [cytosol] | several | - | HF82_RS08375 and HF82_RS08380 | -
L isoleucine reversible transport via proton symport | H+ [extracellular space] + L-Isoleucine [extracellular space] ⇌ H+ [cytosol] + L-Isoleucine [cytosol] | several | - | (HF82_RS00210 or lp_0399_missing or lp_2213_missing or HF82_RS08825) or (HF82_RS08495 or (HF82_RS08825 or HF82_RS00215 or HF82_RS00210)) | -
Inosine transport in via proton symport | H+ [extracellular space] + Inosine [extracellular space] ⇌ H+ [cytosol] + Inosine [cytosol] | several | - | - | -
potassium transport via ABC system | ATP [cytosol] + H2O [cytosol] + K+ [extracellular space] → ADP [cytosol] + H+ [cytosol] + K+ [cytosol] + Phosphate [cytosol] | several | 3.6.3.10, 3.6.3.12 | HF82_RS07805 or HF82_RS07800 | -
L-leucine transport in via proton symport | H+ [extracellular space] + L-Leucine [extracellular space] → H+ [cytosol] + L-Leucine [cytosol] | several | - | HF82_RS08495 | -
L leucine reversible transport via proton symport | H+ [extracellular space] + L-Leucine [extracellular space] ⇌ H+ [cytosol] + L-Leucine [cytosol] | several | - | (HF82_RS00210 or lp_0399_missing or lp_2213_missing or HF82_RS08825) or (HF82_RS08825 or HF82_RS00215 or HF82_RS00210) | -
lysylphosphatidyl glycerol synthetase | L-Lysine-tRNA (Lys) [cytosol] + 0.01 Phospatidylglycerol Lactis specific [cytosol] → 0.01 1 lysyl phosphatidyl glycerol LRE specific [default] + TRNA(Lys) [cytosol] | several | - | HF82_RS07535 | -
Maltose transport via ABC system | ATP [cytosol] + H2O [cytosol] + Maltose [default] → ADP [cytosol] + H+ [cytosol] + Maltose [cytosol] + Phosphate [cytosol] | several | 3.6.3.19 | LLMG_RS03815_missing and LLMG_RS03810_missing and LLMG_RS03820_missing | -
L malate reversible transport via proton symport | H+ [extracellular space] + L-Malate [extracellular space] → H+ [cytosol] + L-Malate [cytosol] | several | - | LLMG_RS08245_missing | -
D-mannose transport via PEP:Pyr PTS | D-Mannose [extracellular space] + Phosphoenolpyruvate [cytosol] → D-Mannose 6-phosphate [cytosol] + Pyruvate [cytosol] | several | - | (HF82_RS07890 and (LLMG_RS03765_missing or LLMG_RS03760_missing or LLMG_RS03755_missing) and HF82_RS07885) or (((lp_0576_missing and lp_0577_missing and lp_0586_missing and lp_0587_missing) or (lp_0575_missing and lp_0576_missing and lp_0577_missing)) and HF82_RS07890 and HF82_RS02080) | -
D-methionine transport via ABC system | ATP [cytosol] + H2O [cytosol] + D-Methionine [extracellular space] → ADP [cytosol] + H+ [cytosol] + D-Methionine [cytosol] + Phosphate [cytosol] | several | - | (HF82_RS00525 and HF82_RS00520 and HF82_RS00530) or (HF82_RS00525 and HF82_RS00520 and LLMG_RS01740_missing) or (HF82_RS00525 and HF82_RS00520 and LLMG_RS01730_missing) or (HF82_RS00525 and HF82_RS00520 and LLMG_RS01750_missing) | -
L-methionine transport via ABC system | ATP [cytosol] + H2O [cytosol] + L-Methionine [extracellular space] → ADP [cytosol] + H+ [cytosol] + L-Methionine [cytosol] + Phosphate [cytosol] | several | - | (HF82_RS00525 and HF82_RS00520 and LLMG_RS01730_missing) or (HF82_RS00525 and HF82_RS00520 and LLMG_RS01740_missing) or (HF82_RS00525 and HF82_RS00520 and HF82_RS00530) or (HF82_RS00525 and HF82_RS00520 and LLMG_RS01750_missing) | -
Molybdopterin guanine dinucleotide synthase | GTP [cytosol] + H+ [cytosol] + Molybdenum cofactor [cytosol] → moldybdopterin guanine dinucleotide [default] + H2O [cytosol] + Diphosphate [cytosol] | several | - | HF82_RS05960 and HF82_RS05955 | -
magnesium transport in/out via permease (no H+) | Mg [cytosol] ⇌ Mg [extracellular space] | several | - | HF82_RS08910 | -
Mannitol efflux via ABC system | ATP [cytosol] + H2O [cytosol] + D-Mannitol [cytosol] → ADP [cytosol] + H+ [cytosol] + D-Mannitol [extracellular space] + Phosphate [cytosol] | several | - | LAR_RS09815_missing and HF82_RS09090 | -
Mannitol transport via PEP:Pyr PTS | D-Mannitol [extracellular space] + Phosphoenolpyruvate [cytosol] → D-Mannitol 1-phosphate [cytosol] + Pyruvate [cytosol] | several | - | (HF82_RS07890 and LLMG_RS00140_missing and LLMG_RS00150_missing and HF82_RS07885) or (((lp_0230_missing and lp_0232_missing) and HF82_RS07890 and HF82_RS02080) or (HF82_RS07890 and HF82_RS02080)) | -
manganese transport via ABC system | ATP [cytosol] + H2O [cytosol] + Mn2+ [extracellular space] → ADP [cytosol] + H+ [cytosol] + Mn2+ [cytosol] + Phosphate [cytosol] | several | 3.6.3.35 | HF82_RS00670 and HF82_RS00660 and HF82_RS00665 | -
manganese transport in/out via proton symport | H+ [extracellular space] + Mn2+ [extracellular space] ⇌ H+ [cytosol] + Mn2+ [cytosol] | several | - | HF82_RS07745 or HF82_RS09110 | -
sodium transport in/out via proton antiport (one H+) | H+ [extracellular space] + Sodium [cytosol] ⇌ H+ [cytosol] + Sodium [extracellular space] | several | - | HF82_RS08395 or HF82_RS00580 | -
ammonia transport via diffusion | Ammonia [default] ⇌ Ammonia [cytosol] | several | - | HF82_RS06860 | -
nitrite transport out via proton antiport | H+ [extracellular space] + Nitrite [default] → H+ [cytosol] + Nitrite [default] | several | - | HF82_RS05995 | -
phospho N acetylmuramoyl pentapeptide transferase meso 2 6 diaminopimelate | Undecaprenyl phosphate [cytosol] + UDP N acetylmuramoyl L alanyl D glutamyl meso 2 6 diaminopimeloyl D alanyl D lactate [default] → Undecaprenyl diphospho N acetylmuramoyl L alanyl D glutamyl meso 2 6 diaminopimeloyl D alanyl D lactate [default] + UMP [cytosol] | several | - | HF82_RS03965 | -
UDP N acetylglucosamine N acetylmuramyl pentapeptide pyrophosphoryl undecaprenol N acetylglucosamine transferase | UDP-N-acetyl-D-glucosamine [cytosol] + Undecaprenyl diphospho N acetylmuramoyl L alanyl D glutamyl meso 2 6 diaminopimeloyl D alanyl D lactate [default] → H+ [cytosol] + Undecaprenyl diphospho N acetylmuramoyl N acetylglucosamine L alanyl D glutamyl meso 2 6 diaminopimeloyl D alanyl D lactate [default] + UDP [cytosol] | several | - | HF82_RS03975 | -
peptidoglycan glycosyltransferase | Undecaprenyl diphospho N acetylmuramoyl N acetylglucosamine L alanyl D glutamyl meso 2 6 diaminopimeloyl D alanyl D lactate [default] → peptidoglycan with D lac as C terminal residue to form pentadepsipeptide [default] + Undecaprenyl diphosphate [cytosol] | several | - | ((lp_1751_missing and HF82_RS03590 and HF82_RS03960) or (lp_1751_missing and HF82_RS03590 and HF82_RS03295)) or (HF82_RS03590 or LAR_RS04870_missing or HF82_RS03960) | -
Phenylethylalcohol transport | Phenylethyl alcohol [cytosol] ⇌ Phenylethyl alcohol [extracellular space] | several | - | - | -
L phenylalanine reversible transport via proton symport | H+ [extracellular space] + L-Phenylalanine [extracellular space] ⇌ H+ [cytosol] + L-Phenylalanine [cytosol] | several | - | - | -
Phosphate transport via ABC system | ATP [cytosol] + H2O [cytosol] + Phosphate [extracellular space] → ADP [cytosol] + H+ [cytosol] + 2 Phosphate [cytosol] | several | 3.6.3.27 | (HF82_RS07855 and HF82_RS07845 and LLMG_RS09490_missing and HF82_RS07840 and HF82_RS07850 and LLMG_RS09515_missing) or (lp_0733_missing and HF82_RS07855 and HF82_RS07850 and HF82_RS07845 and HF82_RS07840 and lp_0750_missing and HF82_RS07835) | -
Diphosphate transport in via ABC system | ATP [cytosol] + H2O [cytosol] + Diphosphate [extracellular space] → ADP [cytosol] + H+ [cytosol] + Phosphate [cytosol] + Diphosphate [cytosol] | several | - | HF82_RS07855 and HF82_RS07845 and LLMG_RS09490_missing and HF82_RS07840 and HF82_RS07850 and LLMG_RS09515_missing | -
1 3 propanediol dehydrogenase | Propane 1 3 diol [default] + NAD+ [cytosol] ⇌ 3_Hydroxypropanal [default] + H+ [cytosol] + NADH [cytosol] | several | - | HF82_RS09650 | -
aldehyde dehydrogenase | 3_Hydroxypropanal [default] + CoA [cytosol] + NAD+ [cytosol] → 3-Hydroxypropionyl-CoA [cytosol] + H+ [cytosol] + NADH [cytosol] | several | - | HF82_RS01395 or LAR_RS09200_missing | -
Putrescine transport via ABC system | ATP [cytosol] + H2O [cytosol] + Putrescine [extracellular space] → ADP [cytosol] + H+ [cytosol] + Phosphate [cytosol] + Putrescine [cytosol] | several | 3.6.3.31 | ((LLMG_RS06720_missing and HF82_RS08330 and HF82_RS08325 and HF82_RS08315) or (HF82_RS08330 and HF82_RS08325 and lp_0316_missing and HF82_RS08315)) or (HF82_RS08325 or HF82_RS08315 or LAR_RS08745_missing or HF82_RS08330) | -
precursor Z synthase | GTP [cytosol] → Precursor Z in molybdenum cofactor biosynthesis [default] + Diphosphate [cytosol] | several | - | HF82_RS03880 and HF82_RS03870 and HF82_RS05945 | -
L ribulokinase ribitol | ATP [cytosol] + D-ribitol [default] → ADP [cytosol] + H+ [cytosol] + D Ribitol 5 phosphate [default] | several | - | HF82_RS02185 | -
Riboflavin transport in via proton symport | H+ [extracellular space] + Riboflavin [extracellular space] → H+ [cytosol] + Riboflavin [cytosol] | several | - | - | -
Ribose transport via ABC system | ATP [cytosol] + H2O [cytosol] + D-Ribose [extracellular space] → ADP [cytosol] + H+ [cytosol] + Phosphate [cytosol] + D-Ribose [cytosol] | several | 3.6.3.17 | HF82_RS08870 | -
L iditol 2 dehydrogenase | L_Iditol [default] + NAD+ [cytosol] ⇌ H+ [cytosol] + NADH [cytosol] + L_Sorbose [default] | several | - | HF82_RS09105 | -
L sorbitol dehydrogenase L sorbose producing | NAD+ [cytosol] + L_Sorbitol [default] → H+ [cytosol] + NADH [cytosol] + L_Sorbose [default] | several | - | HF82_RS09105 | -
Sulfate transport in via proton symport | H+ [extracellular space] + Sulfate [extracellular space] → H+ [cytosol] + Sulfate [cytosol] | several | - | LLMG_RS00350_missing | -
Spermidine transport via ABC system | ATP [cytosol] + H2O [cytosol] + Spermidine [extracellular space] → ADP [cytosol] + H+ [cytosol] + Phosphate [cytosol] + Spermidine [cytosol] | several | 3.6.3.31 | ((LLMG_RS06720_missing and HF82_RS08330 and HF82_RS08325 and HF82_RS08315) or (HF82_RS08330 and HF82_RS08325 and lp_0316_missing and HF82_RS08315)) or (HF82_RS08325 or HF82_RS08315 or LAR_RS08745_missing or HF82_RS08330) | -
Sucrose transport via PEP:Pyr PTS | Phosphoenolpyruvate [cytosol] + Sucrose [extracellular space] → Pyruvate [cytosol] + Sucrose 6-phosphate [cytosol] | several | - | ((HF82_RS07890 and HF82_RS07885) or (HF82_RS07890 and LLMG_RS07195_missing and HF82_RS07885)) or (((lp_0185_missing or lp_3219_missing) and HF82_RS07890 and HF82_RS02080) or ((lp_3520_missing and lp_3522_missing) and HF82_RS07890 and HF82_RS02080)) | -
Sulfate transporter via ABC | ATP [cytosol] + H2O [cytosol] + Sulfate [extracellular space] → ADP [cytosol] + H+ [cytosol] + Phosphate [cytosol] + Sulfate [cytosol] | several | - | HF82_RS03555 | -
thymidine transport in via proton symport | H+ [extracellular space] + Thymidine [default] → H+ [cytosol] + Thymidine [cytosol] | several | - | HF82_RS00120 | -
Thiamine transport via ABC system | ATP [cytosol] + H2O [cytosol] + Thiamin [extracellular space] → ADP [cytosol] + H+ [cytosol] + Phosphate [cytosol] + Thiamin [cytosol] | several | - | - | -
Trehalose transport via PEP:Pyr PTS | Phosphoenolpyruvate [cytosol] + Trehalose [extracellular space] → Pyruvate [cytosol] + Alpha,alpha'-Trehalose 6-phosphate [cytosol] | several | 2.7.1.69 | (HF82_RS07890 and LLMG_RS02305_missing and HF82_RS07885) or ((lp_0264_missing and lp_0265_missing) and HF82_RS07890 and HF82_RS02080) | -
L tryptophan reversible transport via proton symport | H+ [extracellular space] + L-Tryptophan [extracellular space] ⇌ H+ [cytosol] + L-Tryptophan [cytosol] | several | - | - | -
L-tyrosine transport in/out via proton symport | H+ [extracellular space] + L-Tyrosine [extracellular space] ⇌ H+ [cytosol] + L-Tyrosine [cytosol] | several | - | HF82_RS00400 or LAR_RS09680_missing | -
N acetylglucosaminyldiphospho undecaprenol N acetyl beta D mannosaminyltransferase | UDP-N-acetyl-D-mannosamine [cytosol] + Undecaprenyl diphospho N-acetyl-glucosamine [cytosol] → H+ [cytosol] + UDP [cytosol] + Undecaprenyl diphospho N acetylglucosamine N acetylmannosamine [default] | several | - | HF82_RS06290 | -
Uracil transport in via proton symport | H+ [extracellular space] + Uracil [extracellular space] → H+ [cytosol] + Uracil [cytosol] | several | - | HF82_RS02095 | -
L valine reversible transport via proton symport | H+ [extracellular space] + L-Valine [extracellular space] ⇌ H+ [cytosol] + L-Valine [cytosol] | several | - | HF82_RS08825 or HF82_RS00215 or HF82_RS00210 | -
Xanthine transport in via proton symport | H+ [extracellular space] + Xanthine [extracellular space] → H+ [cytosol] + Xanthine [cytosol] | several | - | LLMG_RS06815_missing | -
Zinc transport via ABC system | ATP [cytosol] + H2O [cytosol] + Zinc [extracellular space] → ADP [cytosol] + H+ [cytosol] + Phosphate [cytosol] + Zinc [cytosol] | several | 3.6.3.5 | HF82_RS00665 and LLMG_RS12025_missing and LLMG_RS12035_missing | -
Arginineornithine antiporter | L-Arginine [extracellular space] + L Ornithine [cytosol] ⇌ L-Arginine [cytosol] + L Ornithine [extracellular space] | several | - | (LLMG_RS11565_missing or HF82_RS06705) or (HF82_RS02030 or HF82_RS07705 or HF82_RS02025 or HF82_RS08930 or HF82_RS06705) | -
ornithine transport in via proton symport | H+ [extracellular space] + L Ornithine [extracellular space] → H+ [cytosol] + L Ornithine [cytosol] | several | - | HF82_RS02030 | -
Copper transport via ABC system | ATP [cytosol] + Cu2+ [extracellular space] + H2O [cytosol] → ADP [cytosol] + Copper [cytosol] + H+ [cytosol] + Phosphate [cytosol] | several | 3.6.3.4 | HF82_RS01960 and HF82_RS01955 | -
Copper export via ATPase | ATP [cytosol] + Copper [cytosol] + H2O [cytosol] → ADP [cytosol] + Cu2+ [extracellular space] + H+ [cytosol] + Phosphate [cytosol] | several | 3.6.3.-, 3.6.3.4 | HF82_RS01965 | -
L-proline transport via ABC system | ATP [cytosol] + H2O [cytosol] + L-Proline [extracellular space] → ADP [cytosol] + H+ [cytosol] + Phosphate [cytosol] + L-Proline [cytosol] | several | - | LLMG_RS05325_missing and LLMG_RS05330_missing | -
L proline transport out via proton antiport | H+ [extracellular space] + L-Proline [cytosol] → H+ [cytosol] + L-Proline [extracellular space] | several | - | - | -
L threonine reversible transport via proton symport | H+ [extracellular space] + L-Threonine [extracellular space] ⇌ H+ [cytosol] + L-Threonine [cytosol] | several | - | - | -
L-threonine transport out via proton antiport | H+ [extracellular space] + L-Threonine [cytosol] → H+ [cytosol] + L-Threonine [extracellular space] | several | - | LAR_RS08060_missing or LAR_RS08180_missing or HF82_RS07435 | -